Fructose and mannose metabolism in Riemerella anatipestifer RA-CH-2
Subsystem of Path2Models BMID000000142173, a genome-scale metabolic model of Riemerella anatipestifer RA-CH-2. It holds 7 reactions and 5 genes.
The model assigns no subsystems; reactions are grouped by the KEGG pathway of their KEGG reaction, so a group may be only a fragment of its pathway. Arrows are two-way because the pipeline did not curate directions.

1. D-fructose-1,6-bisphosphate D-glyceraldehyde-3-phosphate-lyase (glycerone-phosphate-forming), EC 4.1.2.13
   D-fructofuranose 1,6-bisphosphate(4-) <=> D-glyceraldehyde 3-phosphate + glycerone phosphate  (intracellular)
   Genes: G148_0692
   KEGG R01068, R01070

2. D-glyceraldehyde-3-phosphate aldose-ketose-isomerase, EC 5.3.1.1
   glycerone phosphate <=> D-glyceraldehyde 3-phosphate  (intracellular)
   Genes: G148_1361
   KEGG R01015

3. D-Fructose 1-phosphate D-glyceraldehyde-3-phosphate-lyase, EC 4.1.2.13
   D-glyceraldehyde + glycerone phosphate <=> D-fructofuranose 1-phosphate(2-)  (intracellular)
   Genes: G148_0692
   KEGG R02568

4. ATP:D-fructose-6-phosphate 1-phosphotransferase, EC 2.7.1.11
   H(+) + D-fructofuranose 1,6-bisphosphate(4-) + ADP <=> ATP + beta-D-fructofuranose 6-phosphate(2-)  (intracellular)
   Genes: G148_1024 or G148_1001
   KEGG R00756, R04779

5. D-Fructose-1,6-bisphosphate 1-phosphohydrolase, EC 3.1.3.11
   H2O + D-fructofuranose 1,6-bisphosphate(4-) <=> beta-D-fructofuranose 6-phosphate(2-) + phosphate  (intracellular)
   Genes: G148_1001 or G148_1024
   KEGG R00762, R04780

6. D-mannose-6-phosphate aldose-ketose-isomerase, EC 5.3.1.8
   beta-D-fructofuranose 6-phosphate(2-) <=> D-mannopyranose 6-phosphate(2-)  (intracellular)
   Genes: G148_0622
   KEGG R00772, R01819

7. diphosphate:D-fructose-6-phosphate 1-phosphotransferase, EC 2.7.1.90
   H(+) + D-fructofuranose 1,6-bisphosphate(4-) + phosphate <=> diphosphate(3-) + beta-D-fructofuranose 6-phosphate(2-)  (intracellular)
   Genes: G148_1001 or G148_1024
   KEGG R00764, R02073

Genes: G148_0692, G148_1361, G148_1024, G148_1001, G148_0622